Cardiolipin Biosynthesis CL(15:0/a-15:0/i-17:0/i-17:0) (SMP0663068)

Organism: Rattus norvegicus
Category: Metabolite Pathway / Metabolic
Propagated by homology from SMP0222556

Summary:
Cardiolipin (CL) is an important component of the inner mitochondrial membrane where it constitutes about 20% of the total lipid composition. It is essential for the optimal function of numerous enzymes that are involved in mitochondrial energy metabolism (Wikipedia). Cardiolipin biosynthesis occurs mainly in the mitochondria, but there also exists an alternative synthesis route for CDP-diacylglycerol that takes place in the endoplasmic reticulum. This second route may supplement this pathway. All membrane-localized enzymes are coloured dark green in the image. First, dihydroxyacetone phosphate (or glycerone phosphate) from glycolysis is used by the cytosolic enzyme glycerol-3-phosphate dehydrogenase [NAD(+)] to synthesize sn-glycerol 3-phosphate. Second, the mitochondrial outer membrane enzyme glycerol-3-phosphate acyltransferase esterifies an acyl-group to the sn-1 position of sn-glycerol 3-phosphate to form 1-acyl-sn-glycerol 3-phosphate (lysophosphatidic acid or LPA). Third, the enzyme 1-acyl-sn-glycerol-3-phosphate acyltransferase converts LPA into phosphatidic acid (PA or 1,2-diacyl-sn-glycerol 3-phosphate) by esterifying an acyl-group to the sn-2 position of the glycerol backbone. PA is then transferred to the inner mitochondrial membrane to continue cardiolipin synthesis. Fourth, magnesium-dependent phosphatidate cytidylyltransferase catalyzes the conversion of PA into CDP-diacylglycerol. Fifth, CDP-diacylglycerol--glycerol-3-phosphate 3-phosphatidyltransferase synthesizes phosphatidylglycerophosphate (PGP). Sixth, phosphatidylglycerophosphatase and protein-tyrosine phosphatase dephosphorylates PGP to form phosphatidylglycerol (PG). Last, cardiolipin synthase catalyzes the synthesis of cardiolipin by transferring a phosphatidyl group from a second CDP-diacylglycerol to PG. It requires a divalent metal cation cofactor.

References:
PMID 15057822, PMID 22673903, PMID 15489334, PMID 15632090